AGORA2 Staphylococcus aureus subsp aureus 091751, a genome-scale metabolic model of Staphylococcus aureus subsp aureus 091751: subsystems with one or two reactions

1. Salicylate hydroxylase (EC 1.14.13.1)
   1-Hydroxy-2-naphthoate + 2 H+ + NADH + O2 → 1,2-Naphthalenediol + CO2 + H2O + NAD+  (cytosol)
   Genes: S091751_RS12170
2. salicylate,NADH:oxygen oxidoreductase (1-hydroxylating, decarboxylating), EC 1.14.13.1
   H+ + NADH + O2 + Salicylic acid, o-Hydroxybenzoic acid → Catechol + CO2 + H2O + NAD+  (cytosol)
   Genes: S091751_RS12170
Subsystem: Polycyclic aromatic hydrocarbon degradation

1. 4-oxalocrotonate tautomerase, EC 5.3.2.6
   2-Hydroxymuconate ⇌ 4-Oxalocrotonate  (cytosol)
   Genes: S091751_RS11265
Subsystem: Benzoate degradation

1. 4-Hydroxy-L-threonine synthase, EC 4.2.3.1
   H2O + O-Phospho-4-hydroxy-L-threonine → 4-Hydroxy-L-threonine + phosphate  (cytosol)
   Genes: S091751_RS12380
2. Pyridoxine biosynthesis glutamine amidotransferase, EC 2.4.2.-
   Glyceraldehyde 3-phosphate + L-glutamine + D-ribulose 5-phosphate(2-) → L-glutamate + 3 H2O + H+ + phosphate + Pyridoxal 5-phosphate  (cytosol)
   Genes: S091751_RS05505 or S091751_RS05500
Subsystem: Vitamin B6 metabolism

1. 4-Nitrophenyl phosphate phosphohydrolase, EC 3.1.3.1, 3.1.3.2, 3.1.3.41
   4-nitrophenyl phosphate(2-) + H2O → H+ + phosphate + 4-Hydroxynitrobenzene, p-Nitrophenol  (cytosol)
   Genes: S091751_RS05350
2. Acylamide aminohydrolase, EC 3.5.1.4
   Benzamide + H2O → benzoate + Ammonium  (cytosol)
   Genes: S091751_RS06575
Subsystem: Aminobenzoate degradation

1. D-arabino-3-Hexulose 6-phosphate formaldehyde-lyase, EC 4.1.2.43
   formaldehyde + D-ribulose 5-phosphate(2-) ⇌ D-arabino-6-Phospho-hex-3-ulose  (cytosol)
   Genes: S091751_RS04655
2. 6-phospho-3-hexuloisomerase, EC 5.3.1.27
   D-arabino-6-Phospho-hex-3-ulose ⇌ D-Fructose 6-phosphate  (cytosol)
   Genes: S091751_RS04660
Subsystem: Methane metabolism

1. Cytochrome Cbb3 oxidase (Ubiquinol), EC 1.10.3.10
   4 H+ [cytosol] + 0.5 O2 [cytosol] + Ubiquinol-8 [cytosol] → H2O [cytosol] + 4 H+ [extracellular space] + Ubiquinone-8 [cytosol]
   Genes: 1137129.3.1731_10.peg or 1137129.3.1732_9.peg or 1137129.3.1733_11.peg or 1137129.3.1734_12.peg
2. Inorganic Diphosphatase, EC 3.6.1.1
   H2O + Diphosphate → H+ + 2 phosphate  (cytosol)
   Genes: S091751_RS11610
Subsystem: Oxidative phosphorylation

1. glutamyl-tRNA reductase, EC 1.2.1.70
   L-Glutamyl-tRNA(Glu) + H+ + NADPH → L-Glutamate 1-semialdehyde + NADP+ + tRNA (Glu)  (cytosol)
   Genes: S091751_RS09520
2. Glutamyl-tRNA synthetase, EC 6.1.1.17
   ATP + L-glutamate + tRNA (Glu) → AMP + L-Glutamyl-tRNA(Glu) + Diphosphate  (cytosol)
   Genes: S091751_RS05545
Subsystem: tRNA Charging

1. Carboxylic Acid Dissociation, EC 4.2.1.1
   CO2 + H2O ⇌ H+ + Bicarbonate  (cytosol)
Subsystem: Miscellaneous

1. Cystathionine Gamma-Lyase, EC 4.4.1.1
   H2O + selenomethionine ⇌ 2-Oxobutanoate + Methaneselenol + Ammonium  (cytosol)
   Genes: 1137129.3.2356.peg
Subsystem: Selenoamino acid metabolism

1. isochorismatase, EC 3.3.2.1
   H2O + Isochorismate → 2,3-Dihydro-2,3-dihydroxybenzoate + Pyruvate  (cytosol)
   Genes: S091751_RS09155
Subsystem: Biosynthesis of siderophore group nonribosomal peptides

1. nitric oxide dioxygenase, EC 1.14.12.17
   NADH + 2 Nitric oxide + 2 O2 → H+ + NAD+ + 2 Nitrate  (cytosol)
   Genes: 1137129.3.656_88.peg
2. nitric oxide dioxygenase, EC 1.14.12.17
   NADPH + 2 Nitric oxide + 2 O2 → H+ + NADP+ + 2 Nitrate  (cytosol)
   Genes: 1137129.3.656_88.peg
Subsystem: Nitrogen metabolism

1. RE1944, EC 2.3.1.65
   ATP + Lipoate ⇌ lipoyl-AMP(1-) + Diphosphate  (cytosol)
   Genes: S091751_RS08490 or S091751_RS13805
Subsystem: Lipoate metabolism

1. sulfite reductase (NADPH2), EC 1.8.1.2
   5 H+ + 3 NADPH + Sulfite → 3 H2O + Hydrogen sulfide + 3 NADP+  (cytosol)
   Genes: 1137129.3.160_15.peg
2. Thioredoxin reductase (EC 1.8.1.9)
   H+ + NADPH + Oxidized thioredoxin ⇌ NADP+ + Reduced thioredoxin  (cytosol)
   Genes: S091751_RS17185 or S091751_RS04580 or S091751_RS17520
Subsystem: Sulfur metabolism

1. Peptide-methionine thioredoxin-disulfide S-oxidoreductase
   H2O + Peptide-L-methionine + Oxidized thioredoxin ⇌ Peptide-L-methionine (R)-S-oxide + Reduced thioredoxin  (cytosol)
   Genes: S091751_RS11095
Subsystem: Others